Organism: Saccharomyces cerevisiae
Category: Metabolic

## Description
The biosynthesis of cardiolipin (CL) begins in the endoplasmic reticulum. Glycerone phosphate interacts with an NADPH resulting in the release of NADP and glycerol 3-phosphate. Glycerol 3-phosphate reacts with glycerol-3-phosphate O-acyltransferase resulting in the release of 1-acyl-sn-glycerol 3-phosphate (lysophosphatidic acid or LysoPA). The resulting compound reacts with an acyl-CoA via lysophosphatidate acyltransferase, resulting in the release of a phosphatidic acid (PA or 1,2-diacyl-sn-glycerol 3-phosphate). Phosphatidic acid is transported to the mitochondrial outer membrane. Once in, it gets transported into the mitochondrial inner membrane. The phosphatidic acid reacts with cytidine triphosphate through a phosphatidate cytidyltransferase resulting in the release of a CDP-diacylglycerol (CDP-DG). The resulting compound reacts with a glycerol 3-phosphate through a CDP-diacylglycerol-glycerol-3-phosphate 3-phosphatidyltransferase resulting in the release of cytidine monophosphate and phosphatidylglycerophosphate (PGP). PGP reacts with phosphatidylglycerophosphatase GEP4 resulting in the release of phosphatidylglycerol (PG). PG reacts with a CDP-DG through a cardiolipin synthase resulting in the release of CL and cytidine monophosphate. Cardiolipin remodelling begins with the removal of an acyl chain to form 1-monolysocardiolipin (1-MLCL) via the lipase Cld1p. This is followed by the enzyme Taz1p transferring an acyl chain from a phospholipid (e.g. phosphatidylcholine) to reform cardiolipin.

## Steps
1. Hydrogen Ion + Glycerone phosphate + NADPH => NADP + Glycerol 3-phosphate
2. (2E)-Hexadecenoyl-CoA + Glycerol 3-phosphate => Coenzyme A + 1-palmitoylglycerol 3-phosphate; catalyst: Glycerol-3-phosphate O-acyltransferase (GPT2, SCT1)
3. Palmityl-CoA + 1-palmitoylglycerol 3-phosphate => Coenzyme A + PA(14:1(11Z)/16:0); catalyst: oleoyl-CoA: lysophosphatidate acyltransferase (LOA1, ALE1, TGL4, SLC1, TGL5)
4. Transport: PA(14:1(11Z)/16:0) [Mitochondrial Outer Membrane] => PA(14:1(11Z)/16:0) [Inner Membrane]; transporter: Ups1/Mdm35p heterodimer (UPS1, MDM35)
5. Transport: PA(14:1(11Z)/16:0) [Endoplasmic Reticulum] => PA(14:1(11Z)/16:0) [Mitochondrial Outer Membrane]; transporter: ERMES COMPLEX (MMM1, MDM12, MDM10, MDM34)
6. PA(14:1(11Z)/16:0) + Cytidine triphosphate + Hydrogen Ion => CDP-DG(14:1(11Z)/16:0) + Pyrophosphate; catalyst: Phosphatidate cytidylyltransferase (CDS1, TAM41); EC 2.7.7.41
7. CDP-DG(14:1(11Z)/16:0) + Glycerol 3-phosphate => Cytidine monophosphate + PGP(14:1(11Z)/16:0) + Hydrogen Ion; catalyst: CDP-diacylglycerol--glycerol-3-phosphate 3-phosphatidyltransferase (PGS1); EC 2.7.8.5
8. Water + PGP(14:1(11Z)/16:0) => PG(14:1(11Z)/16:0) + Phosphate; catalyst: Phosphatidylglycerophosphatase GEP4, mitochondrial (GEP4); EC 3.1.3.27
9. CDP-DG(16:0/26:0) + PG(14:1(11Z)/16:0) => Cytidine monophosphate + Hydrogen Ion + CL(14:1(11Z)/16:0/16:0/26:0); catalyst: Cardiolipin synthase (CMP-forming) (CRD1); EC 2.7.8.41
10. CL(14:1(11Z)/16:0/16:0/26:0) => CL(14:1(11Z)/16:0/16:0/26:0) (the change is not specified)
11. CL(14:1(11Z)/16:0/16:0/26:0) => 1-MLCL(0:0/16:0/16:0/16:0); catalyst: lipase Cldp1 (CENPK1137D_3078)
12. 1-MLCL(0:0/16:0/16:0/16:0) => 2-MLCL(16:0/16:0/16:0/0:0)
13. 2-MLCL(16:0/16:0/16:0/0:0) => 2-MLCL(16:0/16:0/16:0/0:0) (the change is not specified)
14. 2-MLCL(16:0/16:0/16:0/0:0) => CL(14:1(11Z)/16:0/16:0/26:0); catalyst: transacylase Taz1p (CENPK1137D_1833)

## Proteins
Glycerol-3-phosphate O-acyltransferase 2 (GPT2, P36148); Glycerol-3-phosphate O-acyltransferase 1 (SCT1, P32784); acyl-CoA:lyso-phospholipid acyltransferase (ALE1, Q08548); Probable 1-acyl-sn-glycerol-3-phosphate acyltransferase (SLC1, P33333); Lipase 4 (TGL4, P36165); Lysophosphatidic acid:oleoyl-CoA acyltransferase 1 (LOA1, Q06508); Lipase 5 (TGL5, Q12043); CDP-diacylglycerol--glycerol-3-phosphate 3-phosphatidyltransferase (PGS1, P25578); Phosphatidate cytidylyltransferase, mitochondrial (TAM41, P53230); Phosphatidylglycerophosphatase GEP4, mitochondrial (GEP4, P38812); Protein UPS1, mitochondrial (UPS1, Q05776); Mitochondrial distribution and morphology protein 34 (MDM34, P53083); Phosphatidate cytidylyltransferase (CDS1, P38221); Mitochondrial distribution and morphology protein 35 (MDM35, O60200); Maintenance of mitochondrial morphology protein 1 (MMM1, P41800); Mitochondrial distribution and morphology protein 10 (MDM10, P18409); Mitochondrial distribution and morphology protein 12 (MDM12, Q92328); Cardiolipin synthase (CMP-forming) (CRD1, Q07560); lipase Cldp1 (CENPK1137D_3078, N1P9W4); transacylase Taz1p (CENPK1137D_1833, N1NWI7)

## Metabolites
(2E)-Hexadecenoyl-CoA; 1-MLCL(0:0/16:0/16:0/16:0); 1-palmitoylglycerol 3-phosphate; 2-MLCL(16:0/16:0/16:0/0:0); CDP-DG(14:1(11Z)/16:0); CDP-DG(16:0/26:0); CL(14:1(11Z)/16:0/16:0/26:0); Coenzyme A; Cytidine monophosphate; Cytidine triphosphate; Glycerol 3-phosphate; Glycerone phosphate; Hydrogen Ion; NADP; NADPH; PA(14:1(11Z)/16:0); PG(14:1(11Z)/16:0); PGP(14:1(11Z)/16:0); Palmityl-CoA; Phosphate; Pyrophosphate; Water

Pathway: Cardiolipin Biosynthesis CL(14:1(11Z)/16:0/16:0/26:0) (SMP0009120, PW009978)